AGORA2 Escherichia coli str K 12 substr DH10B, a genome-scale metabolic model of Escherichia coli str K 12 substr DH10B: subsystems with one or two reactions

Carbon fixation pathways in prokaryotes
- 3-hydroxypropanoyl-CoA(4-) <-> Water + acryloyl-CoA(4-) in the cytosol. 3-Hydroxypropionyl-CoA hydro-lyase, encoded by ECDH10B_RS12725 or ECDH10B_RS20525.

Benzoate degradation
- Coenzyme A + 3-Oxoadipyl-CoA -> Acetyl-CoA + Succinyl-CoA in the cytosol. 3-oxoadipyl-CoA thiolase (EC 2.3.1.174), no gene assigned.

Aminobenzoate degradation
- 4-nitrophenyl phosphate(2-) + Water -> proton + hydrogenphosphate + 4-Hydroxynitrobenzene, p-Nitrophenol in the cytosol. 4-Nitrophenyl phosphate phosphohydrolase (EC 3.1.3.1, 3.1.3.2, 3.1.3.41), encoded by ECDH10B_RS01745.
- Benzamide + Water -> benzoate + Ammonium in the cytosol. Acylamide aminohydrolase (EC 3.5.1.4), encoded by ECDH10B_RS25385 or ECDH10B_RS25375 or ECDH10B_RS01015.

Beta-alanine metabolism
- 4-Aminobutanal + Water + Nicotinamide adenine dinucleotide -> 4-Aminobutanoate + 2 proton + Nicotinamide adenine dinucleotide - reduced in the cytosol. Aminobutyraldehyde Dehydrogenase (EC 1.2.1.-, 1.2.1.19, 1.2.1.3), encoded by ECDH10B_RS08075.
- L-aspartate + proton -> beta-alanine + Carbon dioxide in the cytosol. Aspartate 1-Decarboxylase (EC 4.1.1.11, 4.1.1.15), encoded by 316385.7.112.peg.

Biosynthesis of siderophore group nonribosomal peptides
- Water + Isochorismate -> 2,3-Dihydro-2,3-dihydroxybenzoate + Pyruvate in the cytosol. isochorismatase (EC 3.3.2.1), encoded by ECDH10B_RS03395 or ECDH10B_RS02860.
- 2,3-Dihydro-2,3-dihydroxybenzoate + Nicotinamide adenine dinucleotide <-> 2,3-Dihydroxybenzoate + proton + Nicotinamide adenine dinucleotide - reduced in the cytosol. 2,3-dihydro-2,3-dihydroxybenzoate dehydrogenase (EC 1.3.1.28), encoded by ECDH10B_RS03400 or ECDH10B_RS02865.

Nucleotide sugar metabolism
- dTTP + D-Glucose 1-phosphate + proton -> dTDP-glucose(2-) + Diphosphate in the cytosol. Glucose-1-Phosphate Thymidylyltransferase (EC 2.7.7.24), encoded by ECDH10B_RS01610 or ECDH10B_RS11155 or ECDH10B_RS20245.
- dTDP-glucose(2-) -> dTDP-4-dehydro-6-deoxy-alpha-D-glucose(2-) + Water in the cytosol. DTDPglucose 4, 6-Dehydratase (EC 4.2.1.46), encoded by ECDH10B_RS20240 or ECDH10B_RS11165.

Heparan sulfate degradation
- Water + Lactulose -> D-Fructose + D-Galactose in the cytosol. B-galactosidase (Lactulose), encoded by 316385.7.1378_12.peg or 316385.7.3273_12.peg.

tRNA Charging
- L-Glutamyl-tRNA(Glu) + proton + Nicotinamide adenine dinucleotide phosphate - reduced -> L-Glutamate 1-semialdehyde + Nicotinamide adenine dinucleotide phosphate + tRNA (Glu) in the cytosol. glutamyl-tRNA reductase (EC 1.2.1.70), encoded by ECDH10B_RS06510.
- ATP + L-glutamate + tRNA (Glu) -> AMP + L-Glutamyl-tRNA(Glu) + Diphosphate in the cytosol. Glutamyl-tRNA synthetase (EC 6.1.1.17), encoded by ECDH10B_RS13030.

Miscellaneous
- Carbon dioxide + Water <-> proton + Bicarbonate in the cytosol. Carboxylic Acid Dissociation (EC 4.2.1.1), encoded by ECDH10B_RS00535.

Squalene and cholesterol synthesis
- Isopentenyl diphosphate <-> Dimethylallyl diphosphate in the cytosol. Isopentenyl-Diphosphate D-Isomerase (EC 5.3.3.2), encoded by ECDH10B_RS15550.

Oxidative phosphorylation
- Water + Diphosphate -> proton + 2 hydrogenphosphate in the cytosol. Inorganic Diphosphatase (EC 3.6.1.1), encoded by ECDH10B_RS22555.

Selenoamino acid metabolism
- ATP + Water + Selenide -> AMP + hydrogenphosphate + Selenophosphate in the cytosol. Selenophosphate Synthase (EC 2.7.9.3), encoded by ECDH10B_RS09725.

Naphthalene degradation
- Naphthyl-2-methyl-succinic acid + Succinyl-CoA <-> Naphthyl-2-methyl-succinyl-CoA + Succinate in the cytosol. Acetyl-CoA:acetoacetyl-CoA transferase, alpha subunit (EC 2.8.3.8) (EC 2.8.3.-), encoded by (ECDH10B_RS09360 or ECDH10B_RS12105) and (ECDH10B_RS12110 or ECDH10B_RS09360).